MetaCyc:3,8-divinyl-chlorophyllide a biosynthesis I (aerobic, light-dependent) in an organism or community that the file does not name
Subsystem of Model Exported from COBRA Toolbox (emilpaulitz/PCM), a genome-scale metabolic model of an organism or community that the file does not name. It holds 4 reactions and 5 genes.

1. uroporphyrinogen III decarboxylase d0, EC 4.1.1.37
   4 H+, proton + Uroporphyrinogen_III -> 4 CO2, carbon dioxide + Coproporphyrinogen_III  (chloroplast)
   Genes: ATKyr_1_2G40930 or ATKyr_1_3G24050
   Rhea 19865, 19866; KEGG R03197; MetaNetX MNXR105140

2. coproporphyrinogen III oxidase d0, EC 1.3.3.3
   O2, oxygen + 2 H+, proton + Coproporphyrinogen_III -> 2 H2O, water + 2 CO2, carbon dioxide + Protoporphyrinogen_IX  (chloroplast)
   Genes: ATKyr_1_1G12390
   Rhea 18257, 18258; KEGG R03220; MetaNetX MNXR96880

3. protoporphyrinogen-IX:oxygen oxidoreductase, EC 1.3.3.4
   3 O2, oxygen + Protoporphyrinogen_IX -> 3 Hydrogen peroxide + Protoporphyrin  (chloroplast)
   Genes: ATKyr_1_4G12060
   Rhea 25576, 25577; KEGG R03222; MetaNetX MNXR195547

4. magnesium-protoporphyrin IX monomethyl ester (oxidative) cyclase, EC 1.14.13.81
   Nicotinamide adenine dinucleotide phosphate - reduced + O2, oxygen + H+, proton + 13(1)-Hydroxy-magnesium-protoporphyrin IX 13-monomethyl ester -> 2 H2O, water + Nicotinamide adenine dinucleotide phosphate + 13(1)-Oxo-magnesium-protoporphyrin IX 13-monomethyl ester  (chloroplast)
   Genes: ATKyr_1_3G51990
   Rhea 20541, 20542; KEGG R06266; MetaNetX MNXR101719

Genes: ATKyr_1_4G12060, ATKyr_1_2G40930, ATKyr_1_3G24050, ATKyr_1_1G12390, ATKyr_1_3G51990